One subsystem of AGORA2 Staphylococcus aureus M1521, a genome-scale metabolic model of Staphylococcus aureus M1521, version 2.01: 160 reactions and 22 genes.

reaction | equation | compartment | EC | gene rule | PMID
14-methyl-hexa-decanoyl-ACP[acyl-carrier-protein] transferase | 14-methyl-hexa-decanoyl-ACP + Coenzyme A <=> acyl carrier protein + fa12coa,Anteiso-C17:0 CoA Anteisoheptadecanoyl-CoA | cytosol | 2.3.1.180 | UEE_RS07750 | -
2-methylbutanoyl-CoA[acyl-carrier-protein] transferase | 2-methylbutanoyl-CoA(4-) + acyl carrier protein <=> 2-methylbutanoyl-ACP,2-methylbutyryl-ACP + Coenzyme A | cytosol | 2.3.1.180 | UEE_RS07750 | -
12-methyl-tetra-decanoyl-ACP[acyl-carrier-protein] transferase | 12-methyl-tetra-decanoyl-ACP + Coenzyme A <=> acyl carrier protein + fa4coa,Anteiso-C15:0 CoA Anteisopentadecanoyl-CoA | cytosol | 2.3.1.180 | UEE_RS07750 | -
2-methylpropionyl-CoA[acyl-carrier-protein] transferase | acyl carrier protein + isobutyryl-CoA(4-) <=> 2-methylpropionyl-ACP,isobutyryl-ACP + Coenzyme A | cytosol | 2.3.1.180 | UEE_RS07750 | -
14-methyl-pentadecanoyl-ACP[acyl-carrier-protein] transferase | 14-methyl-pentadecanoyl-ACP + Coenzyme A <=> acyl carrier protein + fa6coa,Iso-C16:0 CoA Isohexadecanoyl-CoA | cytosol | 2.3.1.180 | UEE_RS07750 | -
15-methyl-hexa-decanoyl-ACP[acyl-carrier-protein] transferase | 15-methyl-hexa-decanoyl-ACP + Coenzyme A <=> acyl carrier protein + fa11coa, Iso-C17:0 CoA Isoheptadecanoyl-CoA | cytosol | 2.3.1.180 | UEE_RS07750 | -
13-methyl-tetra-decanoyl-ACP[acyl-carrier-protein] transferase | 13-methyl-tetra-decanoyl-ACP + Coenzyme A <=> acyl carrier protein + fa3coa,Iso-C15:0 CoA Isopentadecanoyl-CoA | cytosol | 2.3.1.180 | UEE_RS07750 | -
12-methyl-tridecanoyl-ACP[acyl-carrier-protein] transferase | 12-methyl-tridecanoyl-ACP + Coenzyme A <=> acyl carrier protein + fa1coa,Iso-C14:0 CoA Isotetradecanoyl-CoA | cytosol | 2.3.1.180 | UEE_RS07750 | -
3-methylbutanoyl-CoA[acyl-carrier-protein] transferase | acyl carrier protein + Isovaleryl-CoA <=> 3-methylbutanoyl-ACP,isovaleryl-ACP + Coenzyme A | cytosol | 2.3.1.180 | UEE_RS07750 | -
hexadecanoyl-ACP[acyl-carrier-protein] transferase | Coenzyme A + Palmitoyl-ACP (n-C16:0ACP) <=> acyl carrier protein + Palmitoyl-CoA (n-C16:0CoA) | cytosol | 2.3.1.180 | UEE_RS07750 | -
stearyl-ACP[acyl-carrier-protein] transferase | Coenzyme A + Octadecanoyl-ACP (n-C18:0ACP) <=> acyl carrier protein + Stearoyl-CoA (n-C18:0CoA) | cytosol | 2.3.1.180 | UEE_RS07750 | -
tetradecanoyl-ACP[acyl-carrier-protein] transferase | Coenzyme A + Myristoyl-ACP (n-C14:0ACP) <=> acyl carrier protein + Tetradecanoyl-CoA (n-C14:0CoA) | cytosol | 2.3.1.180 | UEE_RS07750 | -
myristoyl-1-acylglycerol-3-phosphate O-acyltransferase | 1-tetradecanoyl-sn-glycerol 3-phosphate + Tetradecanoyl-CoA (n-C14:0CoA) => Coenzyme A + 1,2-ditetradecanoyl-sn-glycerol 3-phosphate | cytosol | 2.3.1.51 | UEE_RS10560 | -
CDP-diacylglycerol synthetase (n-C14:0) | CTP + proton + 1,2-ditetradecanoyl-sn-glycerol 3-phosphate => CDP-1,2-ditetradecanoylglycerol + Diphosphate | cytosol | 2.7.7.41 | UEE_RS07905 | -
Phosphatidylglycerol synthase (n-C14:0) | CDP-1,2-ditetradecanoylglycerol + Glycerol 3-phosphate => CMP + proton + Phosphatidylglycerophosphate (ditetradecanoyl, n-C14:0) | cytosol | 2.7.8.5 | UEE_RS08015 | -
stearoyl-1-acylglycerol-3-phosphate O-acyltransferase | 1-octadecanoyl-sn-glycerol 3-phosphate + Stearoyl-CoA (n-C18:0CoA) => Coenzyme A + 1,2-dioctadecanoyl-sn-glycerol 3-phosphate | cytosol | 2.3.1.51 | UEE_RS10560 | -
CDP-diacylglycerol synthetase (n-C18:0) | CTP + proton + 1,2-dioctadecanoyl-sn-glycerol 3-phosphate => CDP-1,2-dioctadecanoylglycerol + Diphosphate | cytosol | 2.7.7.41 | UEE_RS07905 | -
Phosphatidylglycerol synthase (n-C18:0) | CDP-1,2-dioctadecanoylglycerol + Glycerol 3-phosphate => CMP + proton + Phosphatidylglycerophosphate (dioctadecanoyl, n-C18:0) | cytosol | 2.7.8.5 | UEE_RS08015 | -
phosphatidylglycerol phosphate phosphatase (n-C18:0) | Water + Phosphatidylglycerophosphate (dioctadecanoyl, n-C18:0) => Phosphatidylglycerol (dioctadecanoyl, n-C18:0) + hydrogenphosphate | cytosol | 3.1.3.27 | - | -
stearoyl-cardiolipin synthase | 2 Phosphatidylglycerol (dioctadecanoyl, n-C18:0) <=> cardiolipin (tetraoctadecanoyl, n-C18:0) + Glycerol | cytosol | 2.7.8.- | UEE_RS08195 or UEE_RS12435 | -
myristoyl-cardiolipin synthase | 2 Phosphatidylglycerol (ditetradecanoyl, n-C14:0) <=> cardiolipin (tetratetradecanoyl, n-C14:0) + Glycerol | cytosol | 2.7.8.- | UEE_RS08195 or UEE_RS12435 | -
palmitoyl-cardiolipin synthase | 2 Phosphatidylglycerol (dihexadecanoyl, n-C16:0) <=> cardiolipin (tetrahexadecanoyl, n-C16:0) + Glycerol | cytosol | 2.7.8.- | UEE_RS08195 or UEE_RS12435 | -
anteisopentadecanoyl-cardiolipin synthase | 2 Phosphatidylglycerol (12-methyl-tetradecanoyl, anteiso-C15) <=> cardiolipin (12-methyl-tetradecanoyl, anteiso-C15) + Glycerol | cytosol | 2.7.8.- | UEE_RS12435 or UEE_RS08195 | -
anteisoheptadecanoyl-cardiolipin synthase | 2 Phosphatidylglycerol (14-methyl-hexadecanoyl, anteiso-C17) <=> cardiolipin (14-methyl-hexadecanoyl, anteiso-C17) + Glycerol | cytosol | 2.7.8.- | UEE_RS12435 or UEE_RS08195 | -
isotetradecanoyl-cardiolipin synthase | 2 Phosphatidylglycerol (12-methyltridecanoyl, iso-C14) <=> cardiolipin (12-methyl-tridecanoyl, iso-C14) + Glycerol | cytosol | 2.7.8.- | UEE_RS08195 or UEE_RS12435 | -
isopentadecanoyl-cardiolipin synthase | 2 Phosphatidylglycerol (13-methyltetradecanoyl, iso-C15) <=> cardiolipin (13-methyl-tetradecanoyl, iso-C15) + Glycerol | cytosol | 2.7.8.- | UEE_RS12435 or UEE_RS08195 | -
isohexadecanoyl-cardiolipin synthase | 2 Phosphatidylglycerol (14-methylpentadecanoyl, iso-C16) <=> cardiolipin (14-methyl-pentadecanoyl, iso-C16) + Glycerol | cytosol | 2.7.8.- | UEE_RS12435 or UEE_RS08195 | -
isoheptadecanoyl-cardiolipin synthase | 2 Phosphatidylglycerol (15-methyl-hexadecanoyl, iso-C17) <=> cardiolipin (15-methyl-hexadecanoyl, iso-C17) + Glycerol | cytosol | 2.7.8.- | UEE_RS12435 or UEE_RS08195 | -
Glycerol Kinase | ATP + Glycerol => ADP + Glycerol 3-phosphate + proton | cytosol | 2.7.1.30 | UEE_RS08095 | -
glycerol-3-phosphate acyltransferase (C12:0) | Dodecanoyl-ACP (n-C12:0ACP) + Glycerol 3-phosphate => 1-acyl-sn-glycerol 3-phosphate(2-) + acyl carrier protein | cytosol | 2.3.1.15 | UEE_RS08365 and UEE_RS07745 | -
1-tetradecanoyl-sn-glycerol 3-phosphate O-acyltransferase (n-C12:0) | 1-acyl-sn-glycerol 3-phosphate(2-) + Dodecanoyl-ACP (n-C12:0ACP) => acyl carrier protein + 1,2-didodecanoyl-sn-glycerol 3-phosphate | cytosol | 2.3.1.51 | UEE_RS10560 | -
CDP-diacylglycerol synthetase (n-C12:0) | CTP + proton + 1,2-didodecanoyl-sn-glycerol 3-phosphate => CDP-1,2-didodecanoylglycerol + Diphosphate | cytosol | 2.7.7.41 | UEE_RS07905 | -
Phosphatidylglycerol synthase (n-C12:0) | CDP-1,2-didodecanoylglycerol + Glycerol 3-phosphate => CMP + proton + Phosphatidylglycerophosphate (didodecanoyl, n-C12:0) | cytosol | 2.7.8.5 | UEE_RS08015 | -
Lysophospholipase L1 (2-acylglycerophosphotidate, n-C12:0) | 1-acyl-sn-glycerol 3-phosphate(2-) + Water => laurate + Glycerol 3-phosphate + proton | cytosol | 3.1.1.5 | UEE_RS10740 or UEE_RS08105 | -
glycerol-3-phosphate acyltransferase (C14:0) | Glycerol 3-phosphate + Myristoyl-ACP (n-C14:0ACP) => 1-tetradecanoyl-sn-glycerol 3-phosphate + acyl carrier protein | cytosol | 2.3.1.15 | UEE_RS08365 and UEE_RS07745 | -
1-tetradecanoyl-sn-glycerol 3-phosphate O-acyltransferase (n-C14:0) | 1-tetradecanoyl-sn-glycerol 3-phosphate + Myristoyl-ACP (n-C14:0ACP) => acyl carrier protein + 1,2-ditetradecanoyl-sn-glycerol 3-phosphate | cytosol | 2.3.1.51 | UEE_RS10560 | -
Lysophospholipase L1 (2-acylglycerophosphotidate, n-C14:0) | 1-tetradecanoyl-sn-glycerol 3-phosphate + Water => Glycerol 3-phosphate + proton + tetradecanoate (n-C14:0) | cytosol | 3.1.1.5 | UEE_RS10740 or UEE_RS08105 | -
glycerol-3-phosphate acyltransferase (C14:1) | Glycerol 3-phosphate + cis-tetradec-7-enoyl-[acyl-carrier protein] (n-C14:1) => 1-tetradec-7-enoyl-sn-glycerol 3-phosphate + acyl carrier protein | cytosol | 2.3.1.15 | UEE_RS08365 and UEE_RS07745 | -
1-tetradec-7-enoyl-sn-glycerol 3-phosphate O-acyltransferase (n-C14:1) | 1-tetradec-7-enoyl-sn-glycerol 3-phosphate + cis-tetradec-7-enoyl-[acyl-carrier protein] (n-C14:1) => acyl carrier protein + 1,2-ditetradec-7-enoyl-sn-glycerol 3-phosphate | cytosol | 2.3.1.51 | UEE_RS10560 | -
CDP-diacylglycerol synthetase (n-C14:1) | CTP + proton + 1,2-ditetradec-7-enoyl-sn-glycerol 3-phosphate => CDP-1,2-ditetradec-7-enoylglycerol + Diphosphate | cytosol | 2.7.7.41 | UEE_RS07905 | -
Phosphatidylglycerol synthase (n-C14:1) | CDP-1,2-ditetradec-7-enoylglycerol + Glycerol 3-phosphate => CMP + proton + Phosphatidylglycerophosphate (ditetradec-7-enoyl, n-C14:1) | cytosol | 2.7.8.5 | UEE_RS08015 | -
Lysophospholipase L1 (2-acylglycerophosphotidate, n-C14:1) | 1-tetradec-7-enoyl-sn-glycerol 3-phosphate + Water => Glycerol 3-phosphate + proton + tetradecenoate (n-C14:1) | cytosol | 3.1.1.5 | UEE_RS10740 or UEE_RS08105 | -
glycerol-3-phosphate acyltransferase (C16:0) | Glycerol 3-phosphate + Palmitoyl-ACP (n-C16:0ACP) => 1-hexadecanoyl-sn-glycerol 3-phosphate + acyl carrier protein | cytosol | 2.3.1.15 | UEE_RS08365 and UEE_RS07745 | -
palmitoyl-1-acylglycerol-3-phosphate O-acyltransferase | 1-hexadecanoyl-sn-glycerol 3-phosphate + Palmitoyl-CoA (n-C16:0CoA) => Coenzyme A + 1,2-dihexadecanoyl-sn-glycerol 3-phosphate | cytosol | 2.3.1.51 | UEE_RS10560 | -
CDP-diacylglycerol synthetase (n-C16:0) | CTP + proton + 1,2-dihexadecanoyl-sn-glycerol 3-phosphate => CDP-1,2-dihexadecanoylglycerol + Diphosphate | cytosol | 2.7.7.41 | UEE_RS07905 | -
Phosphatidylglycerol synthase (n-C16:0) | CDP-1,2-dihexadecanoylglycerol + Glycerol 3-phosphate => CMP + proton + Phosphatidylglycerophosphate (dihexadecanoyl, n-C16:0) | cytosol | 2.7.8.5 | UEE_RS08015 | -
1-hexadecanoyl-sn-glycerol 3-phosphate O-acyltransferase (n-C16:0) | 1-hexadecanoyl-sn-glycerol 3-phosphate + Palmitoyl-ACP (n-C16:0ACP) => acyl carrier protein + 1,2-dihexadecanoyl-sn-glycerol 3-phosphate | cytosol | 2.3.1.51 | UEE_RS10560 | -
Lysophospholipase L1 (2-acylglycerophosphotidate, n-C16:0) | 1-hexadecanoyl-sn-glycerol 3-phosphate + Water => Glycerol 3-phosphate + proton + Hexadecanoate (n-C16:0) | cytosol | 3.1.1.5 | UEE_RS10740 or UEE_RS08105 | -
glycerol-3-phosphate acyltransferase (C16:1) | Glycerol 3-phosphate + cis-hexadec-9-enoyl-[acyl-carrier protein] (n-C16:1) => 1-hexadec-9-enoyl-sn-glycerol 3-phosphate + acyl carrier protein | cytosol | 2.3.1.15 | UEE_RS07745 and UEE_RS08365 | -
1-hexadec-7-enoyl-sn-glycerol 3-phosphate O-acyltransferase (n-C16:1) | 1-hexadec-9-enoyl-sn-glycerol 3-phosphate + cis-hexadec-9-enoyl-[acyl-carrier protein] (n-C16:1) => acyl carrier protein + 1,2-dihexadec-9-enoyl-sn-glycerol 3-phosphate | cytosol | 2.3.1.51 | UEE_RS10560 | -
CDP-diacylglycerol synthetase (n-C16:1) | CTP + proton + 1,2-dihexadec-9-enoyl-sn-glycerol 3-phosphate => CDP-1,2-dihexadec-9-enoylglycerol + Diphosphate | cytosol | 2.7.7.41 | UEE_RS07905 | -
Phosphatidylglycerol synthase (n-C16:1) | CDP-1,2-dihexadec-9-enoylglycerol + Glycerol 3-phosphate => CMP + proton + Phosphatidylglycerophosphate (dihexadec-9-enoyl, n-C16:1) | cytosol | 2.7.8.5 | UEE_RS08015 | -
Lysophospholipase L1 (2-acylglycerophosphotidate, n-C16:1) | 1-hexadec-9-enoyl-sn-glycerol 3-phosphate + Water => Glycerol 3-phosphate + proton + Hexadecenoate (n-C16:1) | cytosol | 3.1.1.5 | UEE_RS08105 or UEE_RS10740 | -
glycerol-3-phosphate acyltransferase (C18:0) | Glycerol 3-phosphate + Octadecanoyl-ACP (n-C18:0ACP) => 1-octadecanoyl-sn-glycerol 3-phosphate + acyl carrier protein | cytosol | 2.3.1.15 | UEE_RS07745 and UEE_RS08365 | -
1-octadecanoyl-sn-glycerol 3-phosphate O-acyltransferase (n-C18:0) | 1-octadecanoyl-sn-glycerol 3-phosphate + Octadecanoyl-ACP (n-C18:0ACP) => acyl carrier protein + 1,2-dioctadecanoyl-sn-glycerol 3-phosphate | cytosol | 2.3.1.51 | UEE_RS10560 | -
Phosphatidate phosphatase (n-C18:0) | Water + 1,2-dioctadecanoyl-sn-glycerol 3-phosphate => 1,2-Diacyl-sn-glycerol (dioctadecanoyl, n-C18:0) + hydrogenphosphate | cytosol | 3.1.3.4 | - | -
diacylglycerol kinase (n-C18:0) | 1,2-Diacyl-sn-glycerol (dioctadecanoyl, n-C18:0) + ATP => ADP + proton + 1,2-dioctadecanoyl-sn-glycerol 3-phosphate | cytosol | 2.7.1.107 | UEE_RS09710 | -
Lysophospholipase L1 (2-acylglycerophosphotidate, n-C18:0) | 1-octadecanoyl-sn-glycerol 3-phosphate + Water => Glycerol 3-phosphate + proton + octadecanoate (n-C18:0) | cytosol | 3.1.1.5 | UEE_RS08105 or UEE_RS10740 | -
glycerol-3-phosphate acyltransferase (C18:1) | Glycerol 3-phosphate + cis-octadec-11-enoyl-[acyl-carrier protein] (n-C18:1) => 1-octadec-11-enoyl-sn-glycerol 3-phosphate + acyl carrier protein | cytosol | 2.3.1.15 | UEE_RS07745 and UEE_RS08365 | -
1-octadec-7-enoyl-sn-glycerol 3-phosphate O-acyltransferase (n-C18:1) | 1-octadec-11-enoyl-sn-glycerol 3-phosphate + cis-octadec-11-enoyl-[acyl-carrier protein] (n-C18:1) => acyl carrier protein + 1,2-dioctadec-11-enoyl-sn-glycerol 3-phosphate | cytosol | 2.3.1.51 | UEE_RS10560 | -
CDP-diacylglycerol synthetase (n-C18:1) | CTP + proton + 1,2-dioctadec-11-enoyl-sn-glycerol 3-phosphate => CDP-1,2-dioctadec-11-enoylglycerol + Diphosphate | cytosol | 2.7.7.41 | UEE_RS07905 | -
Phosphatidylglycerol synthase (n-C18:1) | CDP-1,2-dioctadec-11-enoylglycerol + Glycerol 3-phosphate => CMP + proton + Phosphatidylglycerophosphate (dioctadec-11-enoyl, n-C18:1) | cytosol | 2.7.8.5 | UEE_RS08015 | -
Lysophospholipase L1 (2-acylglycerophosphotidate, n-C18:1) | 1-octadec-11-enoyl-sn-glycerol 3-phosphate + Water => Glycerol 3-phosphate + proton + octadecenoate (n-C18:1) | cytosol | 3.1.1.5 | UEE_RS10740 or UEE_RS08105 | -
anteisopentadecanoyl-glycerol-3-phosphate O-acyltransferase | fa4coa,Anteiso-C15:0 CoA Anteisopentadecanoyl-CoA + Glycerol 3-phosphate + proton => 1-anteisopentadecanoyl-sn-glycerol 3-phosphate (12-methyl-tetradecanoyl, anteiso-C15) + Coenzyme A | cytosol | 2.3.1.15 | UEE_RS08365 and UEE_RS07745 | -
anteisopentadecanoyl-1-acylglycerol-3-phosphate O-acyltransferase | 1-anteisopentadecanoyl-sn-glycerol 3-phosphate (12-methyl-tetradecanoyl, anteiso-C15) + fa4coa,Anteiso-C15:0 CoA Anteisopentadecanoyl-CoA => Coenzyme A + proton + 1,2-dianteisopentadecanoyl-sn-glycerol 3-phosphate (12-methyl-tetradecanoyl, anteiso-C15) | cytosol | 2.3.1.51 | UEE_RS10560 | -
anteisopentadecanoyl-phosphatidate cytidylyltransferase | CTP + proton + 1,2-dianteisopentadecanoyl-sn-glycerol 3-phosphate (12-methyl-tetradecanoyl, anteiso-C15) => CDP-1,2-dianteisopentadecanoylglycerol (12-methyl-tetradecanoyl, anteiso-C15) + Diphosphate | cytosol | 2.7.7.41 | UEE_RS07905 | -
anteisopentadecanoyl-CDPdiacylglycerolsn-glycerol-3-phosphate 3-phosphatidyltransferase | CDP-1,2-dianteisopentadecanoylglycerol (12-methyl-tetradecanoyl, anteiso-C15) + Glycerol 3-phosphate => CMP + proton + Phosphatidylglycerophosphate (12-methyl-tetradecanoyl, anteiso-C15) | cytosol | 2.7.8.5 | UEE_RS08015 | -
anteisoheptadecanoyl-glycerol-3-phosphate O-acyltransferase | fa12coa,Anteiso-C17:0 CoA Anteisoheptadecanoyl-CoA + Glycerol 3-phosphate => 1-anteisoheptadecanoyl-sn-glycerol 3-phosphate (14-methyl-hexadecanoyl, anteiso-C17) + Coenzyme A | cytosol | 2.3.1.15 | UEE_RS07745 and UEE_RS08365 | -
anteisoheptadecanoyl-1-acylglycerol-3-phosphate O-acyltransferase | 1-anteisoheptadecanoyl-sn-glycerol 3-phosphate (14-methyl-hexadecanoyl, anteiso-C17) + fa12coa,Anteiso-C17:0 CoA Anteisoheptadecanoyl-CoA => Coenzyme A + 1,2-dianteisoheptadecanoyl-sn-glycerol 3-phosphate (14-methyl-hexadecanoyl, anteiso-C17) | cytosol | 2.3.1.51 | UEE_RS10560 | -
anteisoheptadecanoyl-phosphatidate cytidylyltransferase | CTP + proton + 1,2-dianteisoheptadecanoyl-sn-glycerol 3-phosphate (14-methyl-hexadecanoyl, anteiso-C17) => CDP-1,2-dianteisoheptadecanoylglycerol (14-methyl-hexadecanoyl, anteiso-C17) + Diphosphate | cytosol | 2.7.7.41 | UEE_RS07905 | -
anteisoheptadecanoyl-CDPdiacylglycerolsn-glycerol-3-phosphate 3-phosphatidyltransferase | CDP-1,2-dianteisoheptadecanoylglycerol (14-methyl-hexadecanoyl, anteiso-C17) + Glycerol 3-phosphate => CMP + proton + Phosphatidylglycerophosphate (14-methyl-hexadecanoyl, anteiso-C17) | cytosol | 2.7.8.5 | UEE_RS08015 | -
anteisoheptadecanoyl-Phosphatidylglycerophosphate phosphohydrolase | Water + Phosphatidylglycerophosphate (14-methyl-hexadecanoyl, anteiso-C17) => Phosphatidylglycerol (14-methyl-hexadecanoyl, anteiso-C17) + hydrogenphosphate | cytosol | 3.1.3.27 | - | -
anteisoheptadecanoyl-CDPdiacylglycerol-serine O-phosphatidyltransferase | CDP-1,2-dianteisoheptadecanoylglycerol (14-methyl-hexadecanoyl, anteiso-C17) + L-serine => CMP + proton + Phosphatidylserine (14-methyl-hexadecanoyl, anteiso-C17) | cytosol | 2.7.8.8 | - | -
anteisoheptadecanoyl-phosphatidylserine decarboxylase | proton + Phosphatidylserine (14-methyl-hexadecanoyl, anteiso-C17) => Carbon dioxide + Phosphatidylethanolamine (14-methyl-hexadecanoyl, anteiso-C17) | cytosol | 4.1.1.65 | - | -
anteisoheptadecanoyl-phosphatidic acid phosphatase | Water + 1,2-dianteisoheptadecanoyl-sn-glycerol 3-phosphate (14-methyl-hexadecanoyl, anteiso-C17) => 1,2-Dianteisoheptadecanoyl-sn-glycerol + hydrogenphosphate | cytosol | 3.1.3.4 | - | -
anteisoheptadecanoyl-UDP-glucosyltransferase (monoglucosyl) | 1,2-Dianteisoheptadecanoyl-sn-glycerol + UDPglucose <=> proton + Monoglucosyl-1,2 dianteisoheptadecanoylglycerol + UDP | cytosol | - | UEE_RS06630 | -
anteisoheptadecanoyl-UDP-glucosyltransferase (diglucosyl) | Monoglucosyl-1,2 dianteisoheptadecanoylglycerol + UDPglucose <=> Diglucosyl-1,2 dianteisoheptadecanoylglycerol + proton + UDP | cytosol | - | UEE_RS06630 | -
anteisoheptadecanoyl-Diacylglycerol kinase | 1,2-Dianteisoheptadecanoyl-sn-glycerol + ATP => ADP + proton + 1,2-dianteisoheptadecanoyl-sn-glycerol 3-phosphate (14-methyl-hexadecanoyl, anteiso-C17) | cytosol | 2.7.1.107 | UEE_RS09710 | -
isotetradecanoyl-glycerol-3-phosphate O-acyltransferase | Glycerol 3-phosphate + proton + fa1coa,Iso-C14:0 CoA Isotetradecanoyl-CoA => 1-isotetradecanoyl-sn-glycerol 3-phosphate (12-methyl-tridecanoyl, iso-C14) + Coenzyme A | cytosol | 2.3.1.15 | UEE_RS07745 and UEE_RS08365 | -
isotetradecanoyl-1-acylglycerol-3-phosphate O-acyltransferase | 1-isotetradecanoyl-sn-glycerol 3-phosphate (12-methyl-tridecanoyl, iso-C14) + fa1coa,Iso-C14:0 CoA Isotetradecanoyl-CoA => Coenzyme A + proton + 1,2-diisotetradecanoyl-sn-glycerol 3-phosphate (12-methyl-tridecanoyl, iso-C14) | cytosol | 2.3.1.51 | UEE_RS10560 | -
isotetradecanoyl-phosphatidate cytidylyltransferase | CTP + proton + 1,2-diisotetradecanoyl-sn-glycerol 3-phosphate (12-methyl-tridecanoyl, iso-C14) => CDP-1,2-diisotetradecanoylglycerol (12-methyl-tridecanoyl, iso-C14) + Diphosphate | cytosol | 2.7.7.41 | UEE_RS07905 | -
isotetradecanoyl-CDPdiacylglycerolsn-glycerol-3-phosphate 3-phosphatidyltransferase | CDP-1,2-diisotetradecanoylglycerol (12-methyl-tridecanoyl, iso-C14) + Glycerol 3-phosphate => CMP + proton + Phosphatidylglycerophosphate (12-methyltridecanoyl, iso-C14) | cytosol | 2.7.8.5 | UEE_RS08015 | -
isopentadecanoyl-glycerol-3-phosphate O-acyltransferase | Glycerol 3-phosphate + proton + fa3coa,Iso-C15:0 CoA Isopentadecanoyl-CoA => 1-isopentadecanoyl-sn-glycerol 3-phosphate (13-methyl-tetradecanoyl, iso-C15) + Coenzyme A | cytosol | 2.3.1.15 | UEE_RS08365 and UEE_RS07745 | -
isopentadecanoyl-1-acylglycerol-3-phosphate O-acyltransferase | 1-isopentadecanoyl-sn-glycerol 3-phosphate (13-methyl-tetradecanoyl, iso-C15) + fa3coa,Iso-C15:0 CoA Isopentadecanoyl-CoA => Coenzyme A + proton + 1,2-diisopentadecanoyl-sn-glycerol 3-phosphate (13-methyl-tetradecanoyl, iso-C15) | cytosol | 2.3.1.51 | UEE_RS10560 | -
isopentadecanoyl-phosphatidate cytidylyltransferase | CTP + proton + 1,2-diisopentadecanoyl-sn-glycerol 3-phosphate (13-methyl-tetradecanoyl, iso-C15) => CDP-1,2-diisopentadecanoylglycerol (13-methyl-tetradecanoyl, iso-C15) + Diphosphate | cytosol | 2.7.7.41 | UEE_RS07905 | -
isopentadecanoyl-CDPdiacylglycerolsn-glycerol-3-phosphate 3-phosphatidyltransferase | CDP-1,2-diisopentadecanoylglycerol (13-methyl-tetradecanoyl, iso-C15) + Glycerol 3-phosphate => CMP + proton + Phosphatidylglycerophosphate (13-methyltetradecanoyl, iso-C15) | cytosol | 2.7.8.5 | UEE_RS08015 | -
isohexadecanoyl-glycerol-3-phosphate O-acyltransferase | Glycerol 3-phosphate + proton + fa6coa,Iso-C16:0 CoA Isohexadecanoyl-CoA => 1-isohexadecanoyl-sn-glycerol 3-phosphate (14-methyl-pentadecanoyl, iso-C16) + Coenzyme A | cytosol | 2.3.1.15 | UEE_RS08365 and UEE_RS07745 | -
isohexadecanoyl-1-acylglycerol-3-phosphate O-acyltransferase | 1-isohexadecanoyl-sn-glycerol 3-phosphate (14-methyl-pentadecanoyl, iso-C16) + fa6coa,Iso-C16:0 CoA Isohexadecanoyl-CoA => Coenzyme A + proton + 1,2-diisohexadecanoyl-sn-glycerol 3-phosphate (14-methyl-pentadecanoyl, iso-C16) | cytosol | 2.3.1.51 | UEE_RS10560 | -
isohexadecanoyl-phosphatidate cytidylyltransferase | CTP + proton + 1,2-diisohexadecanoyl-sn-glycerol 3-phosphate (14-methyl-pentadecanoyl, iso-C16) => CDP-1,2-diisohexadecanoylglycerol (14-methyl-pentadecanoyl, iso-C16) + Diphosphate | cytosol | 2.7.7.41 | UEE_RS07905 | -
isohexadecanoyl-CDPdiacylglycerolsn-glycerol-3-phosphate 3-phosphatidyltransferase | CDP-1,2-diisohexadecanoylglycerol (14-methyl-pentadecanoyl, iso-C16) + Glycerol 3-phosphate => CMP + proton + Phosphatidylglycerophosphate (14-methylpentadecanoyl, iso-C16) | cytosol | 2.7.8.5 | UEE_RS08015 | -
isoheptadecanoyl-glycerol-3-phosphate O-acyltransferase | Glycerol 3-phosphate + fa11coa, Iso-C17:0 CoA Isoheptadecanoyl-CoA => 1-isoheptadecanoyl-sn-glycerol 3-phosphate (15-methyl-hexadecanoyl, iso-C17) + Coenzyme A | cytosol | 2.3.1.15 | UEE_RS08365 and UEE_RS07745 | -
isoheptadecanoyl-1-acylglycerol-3-phosphate O-acyltransferase | 1-isoheptadecanoyl-sn-glycerol 3-phosphate (15-methyl-hexadecanoyl, iso-C17) + fa11coa, Iso-C17:0 CoA Isoheptadecanoyl-CoA => Coenzyme A + 1,2-diisoheptadecanoyl-sn-glycerol 3-phosphate (15-methyl-hexadecanoyl, iso-C17) | cytosol | 2.3.1.51 | UEE_RS10560 | -
isoheptadecanoyl-phosphatidate cytidylyltransferase | CTP + proton + 1,2-diisoheptadecanoyl-sn-glycerol 3-phosphate (15-methyl-hexadecanoyl, iso-C17) => CDP-1,2-diisoheptadecanoylglycerol (15-methyl-hexadecanoyl, iso-C17) + Diphosphate | cytosol | 2.7.7.41 | UEE_RS07905 | -
isoheptadecanoyl-CDPdiacylglycerolsn-glycerol-3-phosphate 3-phosphatidyltransferase | CDP-1,2-diisoheptadecanoylglycerol (15-methyl-hexadecanoyl, iso-C17) + Glycerol 3-phosphate => CMP + proton + Phosphatidylglycerophosphate (15-methyl-hexadecanoyl, iso-C17) | cytosol | 2.7.8.5 | UEE_RS08015 | -
isoheptadecanoyl-Phosphatidylglycerophosphate phosphohydrolase | Water + Phosphatidylglycerophosphate (15-methyl-hexadecanoyl, iso-C17) => Phosphatidylglycerol (15-methyl-hexadecanoyl, iso-C17) + hydrogenphosphate | cytosol | 3.1.3.27 | - | -
isoheptadecanoyl-CDPdiacylglycerol-serine O-phosphatidyltransferase | CDP-1,2-diisoheptadecanoylglycerol (15-methyl-hexadecanoyl, iso-C17) + L-serine => CMP + proton + Phosphatidylserine (15-methyl-hexadecanoyl, iso-C17) | cytosol | 2.7.8.8 | - | -
isoheptadecanoyl-phosphatidylserine decarboxylase | proton + Phosphatidylserine (15-methyl-hexadecanoyl, iso-C17) => Carbon dioxide + Phosphatidylethanolamine (15-methyl-hexadecanoyl, iso-C17) | cytosol | 4.1.1.65 | - | -
isoheptadecanoyl-phosphatidic acid phosphatase | Water + 1,2-diisoheptadecanoyl-sn-glycerol 3-phosphate (15-methyl-hexadecanoyl, iso-C17) => 1,2-Diisoheptadecanoyl-sn-glycerol + hydrogenphosphate | cytosol | 3.1.3.4 | - | -
isoheptadecanoyl-Diacylglycerol kinase | 1,2-Diisoheptadecanoyl-sn-glycerol + ATP => ADP + proton + 1,2-diisoheptadecanoyl-sn-glycerol 3-phosphate (15-methyl-hexadecanoyl, iso-C17) | cytosol | 2.7.1.107 | UEE_RS09710 | -
glycerol-3-phosphate cytidylyltransferase | CTP + Glycerol 3-phosphate + proton => CDPglycerol + Diphosphate | cytosol | 2.7.7.39 | UEE_RS04890 | -
Glycerol-3-Phosphate Dehydrogenase (NAD) | Glycerol 3-phosphate + Nicotinamide adenine dinucleotide <=> Dihydroxyacetone phosphate + proton + Nicotinamide adenine dinucleotide - reduced | cytosol | 1.1.1.94 | UEE_RS08945 | -
Alkaline Phosphatase | Dihydroxyacetone phosphate + Water => glycerone + hydrogenphosphate | cytosol | 3.1.3.1 | UEE_RS15075 | -
glycerol-3-phosphate dehydrogenase (NADP) | Glycerol 3-phosphate + Nicotinamide adenine dinucleotide phosphate => Dihydroxyacetone phosphate + proton + Nicotinamide adenine dinucleotide phosphate - reduced | cytosol | 1.1.1.94 | UEE_RS08945 | -
glycerol-3-phosphate dehydrogenase (ubiquinone-8) | Glycerol 3-phosphate + Ubiquinone-8 => Dihydroxyacetone phosphate + Ubiquinol-8 | cytosol | 1.1.99.5 | UEE_RS08100 | -
glycerol-3-phosphate dehydrogenase (menaquinone-8) | Glycerol 3-phosphate + Menaquinone 8 => Dihydroxyacetone phosphate + Menaquinol 8 | cytosol | 1.1.99.5 | UEE_RS08100 | -
glycerol-3-phosphate dehydrogenase (demethylmenaquinone-8) | 2-Demethylmenaquinone 8 + Glycerol 3-phosphate => 2-Demethylmenaquinol 8 + Dihydroxyacetone phosphate | cytosol | 1.1.99.5 | UEE_RS08100 | -
glycerol 3 phosphate dehydrogenase FAD irreversible | Flavin adenine dinucleotide oxidized + Glycerol 3-phosphate => Dihydroxyacetone phosphate + Flavin adenine dinucleotide reduced | cytosol | - | UEE_RS08100 | -
Phosphatidylserine syntase (n-C18:0) | CDP-1,2-dioctadecanoylglycerol + L-serine => CMP + proton + phosphatidylserine (dioctadecanoyl, n-C18:0) | cytosol | 2.7.8.8 | - | -
Phosphatidylserine decarboxylase (n-C18:0) | proton + phosphatidylserine (dioctadecanoyl, n-C18:0) => Carbon dioxide + phosphatidylethanolamine (dioctadecanoyl, n-C18:0) | cytosol | 4.1.1.65 | - | -
anteisopentadecanoyl-UDP-glucosyltransferase (monoglucosyl) | 1,2-Dianteisopentadecanoyl-sn-glycerol + UDPglucose <=> proton + Monoglucosyl-1,2 dianteisopentadecanoylglycerol + UDP | cytosol | - | UEE_RS06630 | -
anteisopentadecanoyl-UDP-glucosyltransferase (diglucosyl) | Monoglucosyl-1,2 dianteisopentadecanoylglycerol + UDPglucose <=> Diglucosyl-1,2 dianteisopentadecanoylglycerol + proton + UDP | cytosol | - | UEE_RS06630 | -
6-carboxyhexanoate-CoA ligase | ATP + Coenzyme A + Pimelate => AMP + Pimeloyl-CoA + Diphosphate | cytosol | 6.2.1.14 | - | -
diacylglycerol kinase (n-C12:0) | 1,2-Diacyl-sn-glycerol (didodecanoyl, n-C12:0) + ATP => ADP + proton + 1,2-didodecanoyl-sn-glycerol 3-phosphate | cytosol | 2.7.1.107 | UEE_RS09710 | -
diacylglycerol kinase (n-C14:0) | 1,2-Diacyl-sn-glycerol (ditetradecanoyl, n-C14:0) + ATP => ADP + proton + 1,2-ditetradecanoyl-sn-glycerol 3-phosphate | cytosol | 2.7.1.107 | UEE_RS09710 | -
diacylglycerol kinase (n-C14:1) | 1,2-Diacyl-sn-glycerol (ditetradec-7-enoyl, n-C14:1) + ATP => ADP + proton + 1,2-ditetradec-7-enoyl-sn-glycerol 3-phosphate | cytosol | 2.7.1.107 | UEE_RS09710 | -
diacylglycerol kinase (n-C16:0) | 1,2-Diacyl-sn-glycerol (dihexadecanoyl, n-C16:0) + ATP => ADP + proton + 1,2-dihexadecanoyl-sn-glycerol 3-phosphate | cytosol | 2.7.1.107 | UEE_RS09710 | -
diacylglycerol kinase (n-C16:1) | 1,2-Diacyl-sn-glycerol (dihexadec-9-enoyl, n-C16:1) + ATP => ADP + proton + 1,2-dihexadec-9-enoyl-sn-glycerol 3-phosphate | cytosol | 2.7.1.107 | UEE_RS09710 | -
diacylglycerol kinase (n-C18:1) | 1,2-Diacyl-sn-glycerol (dioctadec-11-enoyl, n-C18:1) + ATP => ADP + proton + 1,2-dioctadec-11-enoyl-sn-glycerol 3-phosphate | cytosol | 2.7.1.107 | UEE_RS09710 | -
Glycerophosphodiester Phosphodiesterase (Glycerophosphocholine) | sn-Glycero-3-phosphocholine + Water => Choline + Glycerol 3-phosphate + proton | cytosol | 3.1.4.2, 3.1.4.46 | (UEE_RS07130 or UEE_RS15645) or (UEE_RS10530 or UEE_RS06350 or UEE_RS16535) | -
anteisopentadecanoyl-Diacylglycerol kinase | 1,2-Dianteisopentadecanoyl-sn-glycerol + ATP => ADP + proton + 1,2-dianteisopentadecanoyl-sn-glycerol 3-phosphate (12-methyl-tetradecanoyl, anteiso-C15) | cytosol | 2.7.1.107 | UEE_RS09710 | -
isohexadecanoyl-Diacylglycerol kinase | 1,2-Diisohexadecanoyl-sn-glycerol + ATP => ADP + proton + 1,2-diisohexadecanoyl-sn-glycerol 3-phosphate (14-methyl-pentadecanoyl, iso-C16) | cytosol | 2.7.1.107 | UEE_RS09710 | -
isopentadecanoyl-Diacylglycerol kinase | 1,2-Diisopentadecanoyl-sn-glycerol + ATP => ADP + proton + 1,2-diisopentadecanoyl-sn-glycerol 3-phosphate (13-methyl-tetradecanoyl, iso-C15) | cytosol | 2.7.1.107 | UEE_RS09710 | -
isotetradecanoyl-Diacylglycerol kinase | 1,2-Diisotetradecanoyl-sn-glycerol + ATP => ADP + proton + 1,2-diisotetradecanoyl-sn-glycerol 3-phosphate (12-methyl-tridecanoyl, iso-C14) | cytosol | 2.7.1.107 | UEE_RS09710 | -
Lysophospholipase L1 (2-acylglycerophosphoethanolamine, n-C12:0) | 1-Acyl-sn-glycero-3-phosphoethanolamine (n-C12:0) + Water => laurate + sn-Glycero-3-phosphoethanolamine + proton | cytosol | 3.1.1.5 | UEE_RS08105 or UEE_RS10740 | -
Glycerophosphodiester phosphodiesterase (Glycerophosphoethanolamine) | sn-Glycero-3-phosphoethanolamine + Water => Ethanolamine + Glycerol 3-phosphate + proton | cytosol | 3.1.4.46 | (UEE_RS07130 or UEE_RS15645) or (UEE_RS16535 or UEE_RS06350 or UEE_RS10530) | -
Lysophospholipase L1 (2-acylglycerophosphoethanolamine, n-C14:0) | 1-Acyl-sn-glycero-3-phosphoethanolamine (n-C14:0) + Water => sn-Glycero-3-phosphoethanolamine + proton + tetradecanoate (n-C14:0) | cytosol | 3.1.1.5 | UEE_RS10740 or UEE_RS08105 | -
Lysophospholipase L1 (2-acylglycerophosphoethanolamine, n-C14:1) | 1-Acyl-sn-glycero-3-phosphoethanolamine (n-C14:1) + Water => sn-Glycero-3-phosphoethanolamine + proton + tetradecenoate (n-C14:1) | cytosol | 3.1.1.5 | UEE_RS08105 or UEE_RS10740 | -
Lysophospholipase L1 (2-acylglycerophosphoethanolamine, n-C16:0) | 1-Acyl-sn-glycero-3-phosphoethanolamine (n-C16:0) + Water => sn-Glycero-3-phosphoethanolamine + proton + Hexadecanoate (n-C16:0) | cytosol | 3.1.1.5 | UEE_RS10740 or UEE_RS08105 | -
Lysophospholipase L1 (2-acylglycerophosphoethanolamine, n-C16:1) | 1-Acyl-sn-glycero-3-phosphoethanolamine (n-C16:1) + Water => sn-Glycero-3-phosphoethanolamine + proton + Hexadecenoate (n-C16:1) | cytosol | 3.1.1.5 | UEE_RS08105 or UEE_RS10740 | -
Lysophospholipase L1 (2-acylglycerophosphoethanolamine, n-C18:0) | 1-Acyl-sn-glycero-3-phosphoethanolamine (n-C18:0) + Water => sn-Glycero-3-phosphoethanolamine + proton + octadecanoate (n-C18:0) | cytosol | 3.1.1.5 | UEE_RS10740 or UEE_RS08105 | -
Lysophospholipase L1 (2-acylglycerophosphoethanolamine, n-C18:1) | 1-Acyl-sn-glycero-3-phosphoethanolamine (n-C18:1) + Water => sn-Glycero-3-phosphoethanolamine + proton + octadecenoate (n-C18:1) | cytosol | 3.1.1.5 | UEE_RS10740 or UEE_RS08105 | -
Lysophospholipase L1 (2-acylglycerophosphoglycerol, n-C12:0) | 1-Acyl-sn-glycero-3-phosphoglycerol (n-C12:0) + Water => laurate + Glycerophosphoglycerol + proton | cytosol | 3.1.1.5 | UEE_RS10740 or UEE_RS08105 | -
Glycerophosphodiester phosphodiesterase (Glycerophosphoglycerol) | Glycerophosphoglycerol + Water => Glycerol 3-phosphate + Glycerol + proton | cytosol | 3.1.4.46 | (UEE_RS07130 or UEE_RS15645) or (UEE_RS10530 or UEE_RS06350 or UEE_RS16535) | -
Lysophospholipase L1 (2-acylglycerophosphoglycerol, n-C14:0) | 1-Acyl-sn-glycero-3-phosphoglycerol (n-C14:0) + Water => Glycerophosphoglycerol + proton + tetradecanoate (n-C14:0) | cytosol | 3.1.1.5 | UEE_RS10740 or UEE_RS08105 | -
Lysophospholipase L1 (2-acylglycerophosphoglycerol, n-C14:1) | 1-Acyl-sn-glycero-3-phosphoglycerol (n-C14:1) + Water => Glycerophosphoglycerol + proton + tetradecenoate (n-C14:1) | cytosol | 3.1.1.5 | UEE_RS10740 or UEE_RS08105 | -
Lysophospholipase L1 (2-acylglycerophosphoglycerol, n-C16:0) | 1-Acyl-sn-glycero-3-phosphoglycerol (n-C16:0) + Water => Glycerophosphoglycerol + proton + Hexadecanoate (n-C16:0) | cytosol | 3.1.1.5 | UEE_RS10740 or UEE_RS08105 | -
Lysophospholipase L1 (2-acylglycerophosphoglycerol, n-C16:1) | 1-Acyl-sn-glycero-3-phosphoglycerol (n-C16:1) + Water => Glycerophosphoglycerol + proton + Hexadecenoate (n-C16:1) | cytosol | 3.1.1.5 | UEE_RS10740 or UEE_RS08105 | -
Lysophospholipase L1 (2-acylglycerophosphoglycerol, n-C18:0) | 1-Acyl-sn-glycero-3-phosphoglycerol (n-C18:0) + Water => Glycerophosphoglycerol + proton + octadecanoate (n-C18:0) | cytosol | 3.1.1.5 | UEE_RS08105 or UEE_RS10740 | -
Lysophospholipase L1 (2-acylglycerophosphoglycerol, n-C18:1) | 1-Acyl-sn-glycero-3-phosphoglycerol (n-C18:1) + Water => Glycerophosphoglycerol + proton + octadecenoate (n-C18:1) | cytosol | 3.1.1.5 | UEE_RS08105 or UEE_RS10740 | -
Lysophospholipase L2 (2-acylglycerophosphotidate, n-C12:0) | 2-dodecanoyl-sn-glycerol 3-phosphate + Water => laurate + Glycerol 3-phosphate + 2 proton | cytosol | 3.1.1.5 | UEE_RS10740 or UEE_RS08105 | -
Lysophospholipase L2 (2-acylglycerophosphotidate, n-C14:0) | 2-tetradecanoyl-sn-glycerol 3-phosphate + Water => Glycerol 3-phosphate + 2 proton + tetradecanoate (n-C14:0) | cytosol | 3.1.1.5 | UEE_RS08105 or UEE_RS10740 | -
Lysophospholipase L2 (2-acylglycerophosphotidate, n-C14:1) | 2-tetradec-7-enoyl-sn-glycerol 3-phosphate + Water => Glycerol 3-phosphate + 2 proton + tetradecenoate (n-C14:1) | cytosol | 3.1.1.5 | UEE_RS08105 or UEE_RS10740 | -
Lysophospholipase L2 (2-acylglycerophosphotidate, n-C16:0) | 2-hexadecanoyl-sn-glycerol 3-phosphate + Water => Glycerol 3-phosphate + 2 proton + Hexadecanoate (n-C16:0) | cytosol | 3.1.1.5 | UEE_RS08105 or UEE_RS10740 | -
Lysophospholipase L2 (2-acylglycerophosphotidate, n-C16:1) | 2-hexadec-9-enoyl-sn-glycerol 3-phosphate + Water => Glycerol 3-phosphate + 2 proton + Hexadecenoate (n-C16:1) | cytosol | 3.1.1.5 | UEE_RS10740 or UEE_RS08105 | -
Lysophospholipase L2 (2-acylglycerophosphotidate, n-C18:0) | 2-octadecanoyl-sn-glycerol 3-phosphate + Water => Glycerol 3-phosphate + 2 proton + octadecanoate (n-C18:0) | cytosol | 3.1.1.5 | UEE_RS10740 or UEE_RS08105 | -
Lysophospholipase L2 (2-acylglycerophosphotidate, n-C18:1) | 2-octadec-11-enoyl-sn-glycerol 3-phosphate + Water => Glycerol 3-phosphate + 2 proton + octadecenoate (n-C18:1) | cytosol | 3.1.1.5 | UEE_RS08105 or UEE_RS10740 | -
Lysophospholipase L2 (2-acylglycerophosphoethanolamine, n-C12:0) | 2-Acyl-sn-glycero-3-phosphoethanolamine (n-C12:0) + Water => laurate + sn-Glycero-3-phosphoethanolamine + proton | cytosol | 3.1.1.5 | UEE_RS10740 or UEE_RS08105 | -
Lysophospholipase L2 (2-acylglycerophosphoethanolamine, n-C14:0) | 2-Acyl-sn-glycero-3-phosphoethanolamine (n-C14:0) + Water => sn-Glycero-3-phosphoethanolamine + proton + tetradecanoate (n-C14:0) | cytosol | 3.1.1.5 | UEE_RS08105 or UEE_RS10740 | -
Lysophospholipase L2 (2-acylglycerophosphoethanolamine, n-C14:1) | 2-Acyl-sn-glycero-3-phosphoethanolamine (n-C14:1) + Water => sn-Glycero-3-phosphoethanolamine + proton + tetradecenoate (n-C14:1) | cytosol | 3.1.1.5 | UEE_RS08105 or UEE_RS10740 | -
Lysophospholipase L2 (2-acylglycerophosphoethanolamine, n-C16:0) | 2-Acyl-sn-glycero-3-phosphoethanolamine (n-C16:0) + Water => sn-Glycero-3-phosphoethanolamine + proton + Hexadecanoate (n-C16:0) | cytosol | 3.1.1.5 | UEE_RS08105 or UEE_RS10740 | -
Lysophospholipase L2 (2-acylglycerophosphoethanolamine, n-C16:1) | 2-Acyl-sn-glycero-3-phosphoethanolamine (n-C16:1) + Water => sn-Glycero-3-phosphoethanolamine + proton + Hexadecenoate (n-C16:1) | cytosol | 3.1.1.5 | UEE_RS08105 or UEE_RS10740 | -
Lysophospholipase L2 (2-acylglycerophosphoethanolamine, n-C18:0) | 2-Acyl-sn-glycero-3-phosphoethanolamine (n-C18:0) + Water => sn-Glycero-3-phosphoethanolamine + proton + octadecanoate (n-C18:0) | cytosol | 3.1.1.5 | UEE_RS08105 or UEE_RS10740 | -
Lysophospholipase L2 (2-acylglycerophosphoethanolamine, n-C18:1) | 2-Acyl-sn-glycero-3-phosphoethanolamine (n-C18:1) + Water => sn-Glycero-3-phosphoethanolamine + proton + octadecenoate (n-C18:1) | cytosol | 3.1.1.5 | UEE_RS08105 or UEE_RS10740 | -
Lysophospholipase L2 (2-acylglycerophosphoglycerol, n-C12:0) | 2-Acyl-sn-glycero-3-phosphoglycerol (n-C12:0) + Water => laurate + Glycerophosphoglycerol + proton | cytosol | 3.1.1.5 | UEE_RS08105 or UEE_RS10740 | -
Lysophospholipase L2 (2-acylglycerophosphoglycerol, n-C14:0) | 2-Acyl-sn-glycero-3-phosphoglycerol (n-C14:0) + Water => Glycerophosphoglycerol + proton + tetradecanoate (n-C14:0) | cytosol | 3.1.1.5 | UEE_RS10740 or UEE_RS08105 | -
Lysophospholipase L2 (2-acylglycerophosphoglycerol, n-C14:1) | 2-Acyl-sn-glycero-3-phosphoglycerol (n-C14:1) + Water => Glycerophosphoglycerol + proton + tetradecenoate (n-C14:1) | cytosol | 3.1.1.5 | UEE_RS08105 or UEE_RS10740 | -
Lysophospholipase L2 (2-acylglycerophosphoglycerol, n-C16:0) | 2-Acyl-sn-glycero-3-phosphoglycerol (n-C16:0) + Water => Glycerophosphoglycerol + proton + Hexadecanoate (n-C16:0) | cytosol | 3.1.1.5 | UEE_RS10740 or UEE_RS08105 | -
Lysophospholipase L2 (2-acylglycerophosphoglycerol, n-C16:1) | 2-Acyl-sn-glycero-3-phosphoglycerol (n-C16:1) + Water => Glycerophosphoglycerol + proton + Hexadecenoate (n-C16:1) | cytosol | 3.1.1.5 | UEE_RS10740 or UEE_RS08105 | -
Lysophospholipase L2 (2-acylglycerophosphoglycerol, n-C18:0) | 2-Acyl-sn-glycero-3-phosphoglycerol (n-C18:0) + Water => Glycerophosphoglycerol + proton + octadecanoate (n-C18:0) | cytosol | 3.1.1.5 | UEE_RS08105 or UEE_RS10740 | -
Lysophospholipase L2 (2-acylglycerophosphoglycerol, n-C18:1) | 2-Acyl-sn-glycero-3-phosphoglycerol (n-C18:1) + Water => Glycerophosphoglycerol + proton + octadecenoate (n-C18:1) | cytosol | 3.1.1.5 | UEE_RS10740 or UEE_RS08105 | -

Subsystem: Glycerophospholipid metabolism